Pathway: One carbon pool by folate - Candidate division SR1 bacterium Aalborg_AAW-1
KEGG pathway srg00670
Organism: Candidate division SR1 bacterium Aalborg_AAW-1 (Prokaryotes > Bacteria > Bacteria incertae sedis > unclassified Absconditabacteria)
Projected from a reference pathway through KEGG orthologs, so not all of it need apply to this organism.
Only part of this genome's gene assignments is listed here.
Class: Metabolism > Metabolism of cofactors and vitamins

C1-unit interconversion, prokaryotes (module M00140, partly present)
1. Tetrahydrofolate <=> 5,10-Methylenetetrahydrofolate. 5,10-Methylenetetrahydrofolate + Glycine + H2O <=> Tetrahydrofolate + L-Serine (R00945, EC 2.1.2.1). Catalysed by glycine hydroxymethyltransferase: glyA (XF24_00596).
2. 5,10-Methylenetetrahydrofolate <=> 5,10-Methenyltetrahydrofolate. 5,10-Methylenetetrahydrofolate + NADP+ <=> 5,10-Methenyltetrahydrofolate + NADPH (R01220, EC 1.5.1.5). Catalysed by methylenetetrahydrofolate dehydrogenase (NADP+) / methenyltetrahydrofolate cyclohydrolase: folD (XF24_00781).
3. 5,10-Methenyltetrahydrofolate <=> 10-Formyltetrahydrofolate. 5,10-Methenyltetrahydrofolate + H2O <=> 10-Formyltetrahydrofolate + H+ (R01655, EC 3.5.4.9). Catalysed by methylenetetrahydrofolate dehydrogenase (NADP+) / methenyltetrahydrofolate cyclohydrolase: folD.
4. 10-Formyltetrahydrofolate <=> Tetrahydrofolate. Reaction R00943.

Further reactions
- L-Methionine => S-Adenosyl-L-methionine. Orthophosphate + Diphosphate + S-Adenosyl-L-methionine <=> ATP + L-Methionine + H2O (R00177, EC 2.5.1.6). Catalysed by S-adenosylmethionine synthetase: metK (XF24_00033).
- 5,10-Methylenetetrahydrofolate <=> Dihydrofolate. dUMP + 5,10-Methylenetetrahydrofolate <=> Dihydrofolate + dTMP (R02101, EC 2.1.1.45). Catalysed by thymidylate synthase: thyA_1 (XF24_00973), thyA_2 (XF24_01007).
- Dihydrofolate <=> Tetrahydrofolate. Tetrahydrofolate + NAD+ <=> Dihydrofolate + NADH + H+ (R00936, EC 1.5.1.3). Catalysed by dihydrofolate reductase: dhfrIII (XF24_00972), dfrA (XF24_01005).
- Dihydrofolate <=> Tetrahydrofolate. Tetrahydrofolate + NADP+ <=> Dihydrofolate + NADPH + H+ (R00939, EC 1.5.1.3). Catalysed by dihydrofolate reductase: dhfrIII, dfrA.
- Folate => Tetrahydrofolate. Tetrahydrofolate + 2 NAD+ <=> Folate + 2 NADH + 2 H+ (R00937, EC 1.5.1.3). Catalysed by dihydrofolate reductase: dhfrIII, dfrA.
- Folate => Tetrahydrofolate. Tetrahydrofolate + 2 NADP+ <=> Folate + 2 NADPH + 2 H+ (R00940, EC 1.5.1.3). Catalysed by dihydrofolate reductase: dhfrIII, dfrA.
- Folate <=> Dihydrofolate. Dihydrofolate + NAD+ <=> Folate + NADH + H+ (R02235, EC 1.5.1.3). Catalysed by dihydrofolate reductase: dhfrIII, dfrA.
- Folate <=> Dihydrofolate. Dihydrofolate + NADP+ <=> Folate + NADPH + H+ (R02236, EC 1.5.1.3). Catalysed by dihydrofolate reductase: dhfrIII, dfrA.
